A KEGG organism pathway
Organism: Halobaculum rubrum (Prokaryotes > Archaea > Methanobacteriota > Halobaculum)
The steps and any description are KEGG's general ones. This genome's genes are matched to them by orthology.

Reactions
Catechol => 2-Hydroxymuconate semialdehyde. Catechol + Oxygen <=> 2-Hydroxymuconate semialdehyde (R00816, EC 1.13.11.2). Catalysed by catechol 2,3-dioxygenase: K6T25_01000.
4-Methylcatechol => 2-Hydroxy-5-methyl-cis,cis-muconic semialdehyde. 4-Methylcatechol + Oxygen <=> 2-Hydroxy-5-methyl-cis,cis-muconic semialdehyde (R05295, EC 1.13.11.2). Catalysed by catechol 2,3-dioxygenase: K6T25_01000.
2,3-Dihydroxytoluene => 2-Hydroxy-6-keto-2,4-heptadienoate. 2,3-Dihydroxytoluene + Oxygen <=> 2-Hydroxy-6-keto-2,4-heptadienoate (R04089, EC 1.13.11.2). Catalysed by catechol 2,3-dioxygenase: K6T25_01000.
3-Vinylcatechol => 2-Hydroxy-6-oxoocta-2,4,7-trienoate. 3-Vinylcatechol + Oxygen <=> 2-Hydroxy-6-oxoocta-2,4,7-trienoate (R05404, EC 1.13.11.2). Catalysed by catechol 2,3-dioxygenase: K6T25_01000.

This pathway is Degradation of aromatic compounds - Halobaculum rubrum.
KEGG pathway hrm01220
Class: Pathway map
